One subsystem of EMBL GEMs Streptococcus sobrinus DSM 20742 ATCC 33478, a genome-scale metabolic model of Streptococcus sobrinus DSM 20742 ATCC 33478: 22 reactions and 22 genes.
The model file names no subsystems; reactions are grouped by the subsystem or pathway that their identifiers have in BiGG, VMH, KEGG or MetaCyc, so a group may be only a fragment of its pathway.

1. Adenylosuccinate synthase, EC 6.3.4.4
   L-Aspartate + GTP + IMP → N6-(1,2-Dicarboxyethyl)-AMP + GDP + 2 H+ + Phosphate  (cytosol)
   Genes: DK181_RS09750

2. Adenylsuccinate lyase, EC 4.3.2.2
   N6-(1,2-Dicarboxyethyl)-AMP ⇌ AMP + Fumarate  (cytosol)
   Genes: purB

3. Adenylosuccinate lyase, EC 4.3.2.2
   (S)-2-[5-Amino-1-(5-phospho-D-ribosyl)imidazole-4-carboxamido]succinate ⇌ 5-Amino-1-(5-Phospho-D-ribosyl)imidazole-4-carboxamide + Fumarate  (cytosol)
   Genes: purB

4. Phosphoribosylaminoimidazolecarboxamide formyltransferase, EC 2.1.2.3
   10-Formyltetrahydrofolate + 5-Amino-1-(5-Phospho-D-ribosyl)imidazole-4-carboxamide ⇌ 5-Formamido-1-(5-phospho-D-ribosyl)imidazole-4-carboxamide + 5,6,7,8-Tetrahydrofolate  (cytosol)
   Genes: purH

5. Phosphoribosylglycinamide formyltransferase, EC 2.1.2.2
   10-Formyltetrahydrofolate + N1-(5-Phospho-D-ribosyl)glycinamide ⇌ N2-Formyl-N1-(5-phospho-D-ribosyl)glycinamide + H+ + 5,6,7,8-Tetrahydrofolate  (cytosol)
   Genes: purN

6. Phosphoribosylformylglycinamidine synthase, EC 6.3.5.3
   ATP + N2-Formyl-N1-(5-phospho-D-ribosyl)glycinamide + L-Glutamine + H2O → ADP + 2-(Formamido)-N1-(5-phospho-D-ribosyl)acetamidine + L-Glutamate + H+ + Phosphate  (cytosol)
   Genes: DK181_RS00305

7. Fumarate dependent DHORD, EC 1.3.98.1
   (S)-Dihydroorotate + Fumarate → Orotate + Succinate  (cytosol)
   Genes: DK181_RS03410

8. Orotate phosphoribosyltransferase, EC 2.4.2.10
   Orotidine 5'-phosphate + Diphosphate ⇌ Orotate + 5-Phospho-alpha-D-ribose 1-diphosphate  (cytosol)
   Genes: pyrE

9. Glutamine phosphoribosyldiphosphate amidotransferase, EC 2.4.2.14
   L-Glutamine + H2O + 5-Phospho-alpha-D-ribose 1-diphosphate → L-Glutamate + Diphosphate + 5-Phospho-beta-D-ribosylamine  (cytosol)
   Genes: purF

10. Phosphoribosylglycinamide synthase, EC 6.3.4.13
   ATP + Glycine + 5-Phospho-beta-D-ribosylamine ⇌ ADP + N1-(5-Phospho-D-ribosyl)glycinamide + H+ + Phosphate  (cytosol)
   Genes: purD

11. Phosphoribosylaminoimidazole carboxylase, EC 6.3.4.18
   5-amino-1-(5-phospho-D-ribosyl)imidazole + ATP + Bicarbonate → 5-phosphoribosyl-5-carboxyaminoimidazole + ADP + H+ + Phosphate  (cytosol)
   Genes: purK

12. Phosphoribosylaminoimidazole carboxylase (mutase rxn), EC 5.4.99.18
   5-amino-1-(5-phospho-D-ribosyl)imidazole-4-carboxylate ⇌ 5-phosphoribosyl-5-carboxyaminoimidazole  (cytosol)

13. Aspartate carbamoyltransferase, EC 2.1.3.2
   L-Aspartate + Carbamoyl phosphate → N-Carbamoyl-L-aspartate + H+ + Phosphate  (cytosol)
   Genes: DK181_RS04890

14. Dihydroorotase, EC 3.5.2.3
   (S)-Dihydroorotate + H2O ⇌ N-Carbamoyl-L-aspartate + H+  (cytosol)
   Genes: DK181_RS06700

15. CTP synthase (glutamine), EC 6.3.4.2
   ATP + L-Glutamine + H2O + UTP → ADP + CTP + L-Glutamate + 2 H+ + Phosphate  (cytosol)
   Genes: DK181_RS01075

16. Dihydoorotic acid dehydrogenase  irreversible, EC 1.3.99.11
   (S)-Dihydroorotate + O2 → Hydrogen peroxide + Orotate  (cytosol)
   Genes: DK181_RS03410 or (DK181_RS06735 and DK181_RS06740)

17. IMP dehydrogenase, EC 1.1.1.205
   H2O + IMP + NAD+ → H+ + NADH + Xanthosine 5'-phosphate  (cytosol)
   Genes: guaB

18. GMP synthase, EC 6.3.5.2
   ATP + Ammonium + Xanthosine 5'-phosphate → AMP + GMP + 2 H+ + Diphosphate  (cytosol)
   Genes: DK181_RS06820

19. Guanylate kinase  GMPdATP, EC 2.7.4.8
   DATP + GMP ⇌ DADP + GDP  (cytosol)
   Genes: gmk

20. GMP synthase, EC 6.3.5.2
   ATP + L-Glutamine + H2O + Xanthosine 5'-phosphate → AMP + L-Glutamate + GMP + 2 H+ + Diphosphate  (cytosol)
   Genes: guaA or DK181_RS06820 or mnmA

21. Orotidine-5'-phosphate decarboxylase, EC 4.1.1.23
   H+ + Orotidine 5'-phosphate → CO2 + UMP  (cytosol)
   Genes: pyrF

22. Phosphoribosylaminoimidazolesuccinocarboxamide synthase, EC 6.3.2.6
   5-amino-1-(5-phospho-D-ribosyl)imidazole-4-carboxylate + L-Aspartate + ATP → (S)-2-[5-Amino-1-(5-phospho-D-ribosyl)imidazole-4-carboxamido]succinate + ADP + H+ + Phosphate  (cytosol)
   Genes: purC

Genes: purB, DK181_RS09750, purH, purK, DK181_RS04890, DK181_RS01075, DK181_RS03410, DK181_RS06735, DK181_RS06740, DK181_RS06700, purN, gmk, purF, DK181_RS06820, guaA, mnmA, guaB, pyrF, pyrE, purD, purC, DK181_RS00305

Subsystem: Purine and Pyrimidine Biosynthesis